Lactobacillus manihotivorans DSM 13343 = JCM 12514 (Tjmoutinho/Lactobacillus): Ascorbate and aldarate metabolism
Organism: Lacticaseibacillus manihotivorans DSM 13343 = JCM 12514
5 reactions and 9 genes.
The model file names no subsystems; reactions are grouped by the subsystem or pathway that their identifiers have in BiGG, VMH, KEGG or MetaCyc, so a group may be only a fragment of its pathway.

- D-Mucic acid → H2O + 5-Dehydro-4-deoxy-D-glucarate in the cytosol. galactarate hydro-lyase (5-dehydro-4-deoxy-D-glucarate-forming) (EC 4.2.1.42), encoded by (1423769_._3_._peg_._1834 or 1423769_._3_._peg_._1835) or 1423769_._3_._peg_._1054.
- D-Glucarate → H2O + 2-Dehydro-3-deoxy-D-glucarate in the cytosol. D-glucarate hydro-lyase (EC 4.2.1.40), encoded by 1423769_._3_._peg_._1839 or 1423769_._3_._peg_._1845 or 1423769_._3_._peg_._1846.
- D-Glucarate → H2O + 5-Dehydro-4-deoxy-D-glucarate in the cytosol. D-Glucarate hydro-lyase (EC 4.2.1.40), encoded by 1423769_._3_._peg_._1839 or 1423769_._3_._peg_._1845 or 1423769_._3_._peg_._1846.
- Phosphate + H+ + GDP-L-galactose ⇌ GDP + L-Galactose 1-phosphate in the cytosol. rxn07493 (EC 2.7.7.-, 2.7.7.69), encoded by 1423769_._3_._peg_._1397 or 1423769_._3_._peg_._960.
- 2-Dehydro-3-deoxy-L-pentonate → H2O + 2,5-Dioxopentanoate in the cytosol. 2-Dehydro-3-deoxy-L-arabinonate hydro-lyase (EC 4.2.1.141, 4.2.1.43), encoded by 1423769_._3_._peg_._2211.

Genes: 1423769_._3_._peg_._1834, 1423769_._3_._peg_._1835, 1423769_._3_._peg_._1054, 1423769_._3_._peg_._1839, 1423769_._3_._peg_._1845, 1423769_._3_._peg_._1846, 1423769_._3_._peg_._1397, 1423769_._3_._peg_._960, 1423769_._3_._peg_._2211